One subsystem of blankName (saracardoso/Metabolic_Models), a genome-scale metabolic model of Homo sapiens: 4034 reactions and 586 genes (part 14 of 20).

reaction | equation | compartment | EC | gene rule | PMID
Transport of Glycerophosphoric Acid | sn-glycerol-3-phosphate [extracellular] ⇌ sn-glycerol-3-phosphate [cytosol] | several | - | - | -
MAR06389 | Pi [mitochondria] + sn-glycerol-3-phosphate [cytosol] → Pi [cytosol] + sn-glycerol-3-phosphate [mitochondria] | several | - | SLC37A1 | 12811562
MAR08891 | sn-glycerol-3-phosphate [cytosol] → sn-glycerol-3-phosphate [mitochondria] | several | - | - | - Closed in the default model.
MAR05414 | sn-glycerol-3-phosphate [cytosol] → sn-glycerol-3-phosphate [peroxisome] | several | - | - | 17045662 Closed in the default model.
Formation of Glycerol-3-Phosphate | Glycerol 2-Phosphate ⇌ sn-glycerol-3-phosphate | cytosol | 3.1.1.4 | - | 182119, 3829393
Transport of Nicotinate D-Ribonucleotide | nicotinate ribonucleotide [extracellular] → nicotinate ribonucleotide [cytosol] | several | - | - | - Closed in the default model.
MAR04275 | nicotinate ribonucleotide [cytosol] → nicotinate ribonucleotide [nucleus] | several | - | - | - Closed in the default model.
Transport of Orotidylic Acid | orotidine-5-phosphate [extracellular] → orotidine-5-phosphate [cytosol] | several | - | - | - Closed in the default model.
Heme Transport by ABCg2 | ATP [cytosol] + H2O [cytosol] + heme [cytosol] → ADP [cytosol] + H+ [cytosol] + heme [extracellular] + Pi [cytosol] | several | - | ABCG2 | - Closed in the default model.
Transport of L-Arginosuccinic Acid | argininosuccinate [cytosol] → argininosuccinate [extracellular] | several | - | - | -
Transport of Azelaic Acid (C08261, Azelate), Extracellular | azelaic acid [cytosol] ⇌ azelaic acid [extracellular] | several | - | - | -
Secretion of 3-Methyl-Thio-Propionate | 3-Methyl-Thio-Propionate [cytosol] → 3-Methyl-Thio-Propionate [extracellular] | several | 3.1.1.3 | - | 3899101, 3085650, 1770796, 3689352 Closed in the default model.
Transport of Phenyl Lactate | H+ [cytosol] + Phenyllactate [cytosol] → H+ [extracellular] + Phenyllactate [extracellular] | several | 3.1.1.4 | - | - Closed in the default model.
Transport of 21-Hydroxypregnenolone, Active Transport | 21-hydroxypregnenolone [cytosol] + ATP [cytosol] + H2O [cytosol] → ADP [cytosol] + H+ [cytosol] + Pi [cytosol] + 21-hydroxypregnenolone [extracellular] | several | 3.1.1.4 | - | - Closed in the default model.
Transport of 21-Hydroxypregnenolone, Diffusion | 21-hydroxypregnenolone [cytosol] → 21-hydroxypregnenolone [extracellular] | several | 3.1.1.4 | - | - Closed in the default model.
Transport of 3- (4-Hydroxyphenyl)Lactate | 4-hydroxyphenyllactate [cytosol] + H+ [cytosol] ⇌ H+ [extracellular] + 4-hydroxyphenyllactate [extracellular] | several | 3.1.1.4 | - | -
Transport of 3- (3-Hydroxy-Phenyl)Propionate Hydroxy Derivative Glucuronide into Urine | 3-(3-Hydroxy-Phenyl)Propionate Hydroxy Derivative Glucuronide [cytosol] ⇌ 3-(3-Hydroxy-Phenyl)Propionate Hydroxy Derivative Glucuronide [extracellular] | several | 3.1.1.4 | - | 11375750
Transpot of 3-Hydroxypropionate | hydracrylate [cytosol] ⇌ hydracrylate [extracellular] | several | 3.1.1.4 | - | -
Transport of 3-Methoxytyramine, Diffusion | 3-methoxytyramine [cytosol] ⇌ 3-methoxytyramine [extracellular] | several | 3.1.1.4 | - | -
Transport of 3-Ureidoisobutyrate, Diffusion | 3-ureidoisobutyrate [cytosol] → 3-ureidoisobutyrate [extracellular] | several | 3.1.1.4 | - | - Closed in the default model.
Diffusion of 4-Acetamidobutanoate | 4-acetamidobutanoate [extracellular] ⇌ 4-acetamidobutanoate [cytosol] | several | 3.1.1.4 | - | -
Transport of 4- (Trimethylammonio)Butanoate, Sodium Symport | gamma-butyrobetaine [cytosol] + Na+ [cytosol] → Na+ [extracellular] + gamma-butyrobetaine [extracellular] | several | 3.1.1.4 | - | - Closed in the default model.
Transport of 4- (Trimethylammonio)Butanoate, Proton Symport | gamma-butyrobetaine [cytosol] + H+ [cytosol] ⇌ H+ [extracellular] + gamma-butyrobetaine [extracellular] | several | 3.1.1.4 | - | -
Transport of 5, 6-Dihydrouracil, Sodium Symport | 5,6-Dihydrouracil [cytosol] + Na+ [cytosol] ⇌ Na+ [extracellular] + 5,6-Dihydrouracil [extracellular] | several | 3.1.1.4 | - | -
Transport of 5, 6-Dihydrouracil, Diffusion | 5,6-Dihydrouracil [cytosol] → 5,6-Dihydrouracil [extracellular] | several | 3.1.1.4 | - | - Closed in the default model.
Transport of 5(S)-HPETE, Active Transport | 5(S)-HPETE [cytosol] + ATP [cytosol] + H2O [cytosol] → ADP [cytosol] + H+ [cytosol] + Pi [cytosol] + 5(S)-HPETE [extracellular] | several | 3.1.1.4 | - | 9831619, 5555776, 23104810 Closed in the default model.
Transport of 5(S)-HPETE, Diffusion | 5(S)-HPETE [cytosol] → 5(S)-HPETE [extracellular] | several | 3.1.1.4 | - | - Closed in the default model.
D-Arabitol Transport via Diffusion | D-Arabitol [extracellular] → D-Arabitol [cytosol] | several | 3.1.1.4 | - | - Closed in the default model.
D-Arabitol Transport in via Proton Symporter | H+ [extracellular] + D-Arabitol [extracellular] ⇌ H+ [cytosol] + D-Arabitol [cytosol] | several | 3.1.1.4 | - | -
Transport of N-Acetyl-L-Glutamate, Diffusion | N-acetyl-L-glutamate [cytosol] → N-acetyl-L-glutamate [extracellular] | several | 3.1.1.4 | - | - Closed in the default model.
Intra-Cellular Transport of Acetyl-Glycine | Acetyl-Glycine [mitochondria] ⇌ Acetyl-Glycine [cytosol] | several | 3.1.1.4 | - | 24816252
Extracellular Transport of Acetyl-Glycine | Acetyl-Glycine [cytosol] ⇌ Acetyl-Glycine [extracellular] | several | 3.1.1.4 | - | 24816252
Intracellular Transport of Acetyl-Lysine | Acetyl-L-Lysine [mitochondria] → Acetyl-L-Lysine [cytosol] | several | 3.1.1.4 | - | - Closed in the default model.
Transport of Acetyl-Lysine, Extracellular | Acetyl-L-Lysine [cytosol] → Acetyl-L-Lysine [extracellular] | several | 3.1.1.4 | - | - Closed in the default model.
Diffusion of N(2)-Acetyl-L-Ornithine | N-acetylornithine [cytosol] ⇌ N-acetylornithine [extracellular] | several | 3.1.1.4 | - | -
Intra-Cellular Transport of Acetyl-Threonine | Acetyl-Threonine [mitochondria] → Acetyl-Threonine [cytosol] | several | 3.1.1.4 | - | 24816252 Closed in the default model.
Extracellular Transport of Acetyl-Threonine | Acetyl-Threonine [cytosol] → Acetyl-Threonine [extracellular] | several | 3.1.1.4 | - | 24816252 Closed in the default model.
Transport of Adipic Acid, Diffusion | Adipic Acid [cytosol] ⇌ Adipic Acid [extracellular] | several | 3.1.1.4 | - | 20086080, 16829065, 19801636, 10446294
Secretion of 2-Hydroxyadipic Acid | 2-Hydroxyadipic Acid [cytosol] → 2-Hydroxyadipic Acid [extracellular] | several | 3.1.1.4 | - | - Closed in the default model.
Transport of Allantoin | allantoin [cytosol] ⇌ allantoin [extracellular] | several | 3.1.1.4 | - | -
Transport of S-Adenosyl-L-Methionine, Paracellular Transport | SAM [cytosol] ⇌ SAM [extracellular] | several | 3.1.1.4 | - | 15901349
Secretion of 19-Hydroxyandrost-4-Ene-3, 17-Dione | 19-Hydroxyandrost-4-Ene-3,17-Dione [cytosol] ⇌ 19-Hydroxyandrost-4-Ene-3,17-Dione [extracellular] | several | 3.1.2.2 | - | -
Transport of Biliverdin | biliverdin [cytosol] + Na+ [cytosol] → Na+ [extracellular] + biliverdin [extracellular] | several | 3.1.2.2 | - | - Closed in the default model.
(S)-2-Aminobutanoate | (S)-2-aminobutanoate [cytosol] ⇌ (S)-2-aminobutanoate [extracellular] | several | 3.1.2.2 | - | -
Transport of N-Acetylmethionine, Extracellular | Na+ [cytosol] + N-acetylmethionine [cytosol] → Na+ [extracellular] + N-acetylmethionine [extracellular] | several | 3.1.4.2 | SLC13A3 | 15337171, 21554324 Closed in the default model.
Transport of N-Acetylmethionine, Intracellular | N-acetylmethionine [cytosol] → N-acetylmethionine [mitochondria] | several | 3.5.1.17 | - | 15337171, 21554324 Closed in the default model.
Transport of Lithocholate, Intracellular | lithocholate [endoplasmic reticulum] → lithocholate [cytosol] | several | - | - | - Closed in the default model.
Transport of Lithocholate, Intracellular | lithocholate [peroxisome] → lithocholate [cytosol] | several | - | - | - Closed in the default model.
Transport of Deoxycholate | 3alpha,12alpha-dihydroxy-5beta-cholanate [cytosol] + ATP [cytosol] + H2O [cytosol] → ADP [cytosol] + H+ [cytosol] + Pi [cytosol] + 3alpha,12alpha-dihydroxy-5beta-cholanate [extracellular] | several | - | ABCB11 or ABCC3 or ABCC11 | - Closed in the default model.
Transport of 13(S)-HPODE, Active | 13(S)-HPODE [cytosol] + ATP [cytosol] + H2O [cytosol] → ADP [cytosol] + H+ [cytosol] + Pi [cytosol] + 13(S)-HPODE [extracellular] | several | - | - | 9831619, 5555776, 23104810 Closed in the default model.
Transport of 13(S)-HPODE, Diffusion | 13(S)-HPODE [cytosol] ⇌ 13(S)-HPODE [extracellular] | several | - | - | -
Transport of 5(S)-HETE, Active Transport | 5(S)-HETE [cytosol] + ATP [cytosol] + H2O [cytosol] → ADP [cytosol] + H+ [cytosol] + Pi [cytosol] + 5(S)-HETE [extracellular] | several | - | - | 9831619, 5555776, 23104810 Closed in the default model.
Transport of 5(S)-HETE, Diffusion | 5(S)-HETE [cytosol] ⇌ 5(S)-HETE [extracellular] | several | - | - | -
Transport of Taurodeoxycholate | ATP [cytosol] + H2O [cytosol] + taurodeoxycholate [cytosol] → ADP [cytosol] + H+ [cytosol] + Pi [cytosol] + taurodeoxycholate [extracellular] | several | - | ABCB11 or ABCC3 or ABCC11 | - Closed in the default model.
Transport of Prostaglandin A2, Intracellular | prostaglandin A2 [mitochondria] → prostaglandin A2 [cytosol] | several | - | - | - Closed in the default model.
Transport of Prostaglandin J2, Diffusion | prostaglandin J2 [cytosol] → prostaglandin J2 [extracellular] | several | - | - | - Closed in the default model.
Transport of Lipoxin A4, Proton Symport | H+ [cytosol] + lipoxin A4 [cytosol] ⇌ H+ [extracellular] + lipoxin A4 [extracellular] | several | - | - | 7810593
Transport of Lipoxin B4, Proton Symport | H+ [cytosol] + lipoxin B4 [cytosol] → H+ [extracellular] + lipoxin B4 [extracellular] | several | - | - | 7810593 Closed in the default model.
Transport of Anandamide, Diffusion | anandamide [cytosol] ⇌ anandamide [extracellular] | several | - | - | 15979096, 15930521
Transport of 5, 6-EET, Active Transport | 5,6-EET [cytosol] + ATP [cytosol] + H2O [cytosol] → ADP [cytosol] + H+ [cytosol] + Pi [cytosol] + 5,6-EET [extracellular] | several | - | - | 9831619, 5555776, 23104810 Closed in the default model.
Transport of 5, 6-EET, Diffusion | 5,6-EET [cytosol] ⇌ 5,6-EET [extracellular] | several | - | - | -
Transport of 8, 9-EET, Diffusion | 8,9-EET [cytosol] ⇌ 8,9-EET [extracellular] | several | - | - | -
Transport of 8, 9-EET, Active Transport | 8,9-EET [cytosol] + ATP [cytosol] + H2O [cytosol] → ADP [cytosol] + H+ [cytosol] + Pi [cytosol] + 8,9-EET [extracellular] | several | - | - | 9831619, 5555776, 23104810 Closed in the default model.
Transport of 9 (10)-Epome, Active Transport | 9(10)-EpOME [cytosol] + ATP [cytosol] + H2O [cytosol] → ADP [cytosol] + H+ [cytosol] + Pi [cytosol] + 9(10)-EpOME [extracellular] | several | - | - | 9831619, 5555776, 23104810 Closed in the default model.
Transport of 9 (10)-Epome, Diffusion | 9(10)-EpOME [cytosol] ⇌ 9(10)-EpOME [extracellular] | several | - | - | -
Transport of 12 (13)-Epome, FATP | 12(13)-EpOME [cytosol] + ATP [cytosol] + H2O [cytosol] → ADP [cytosol] + H+ [cytosol] + Pi [cytosol] + 12(13)-EpOME [extracellular] | several | - | - | 9831619, 5555776, 23104810 Closed in the default model.
Transport of 12 (13)-Epome, Diffusion | 12(13)-EpOME [cytosol] ⇌ 12(13)-EpOME [extracellular] | several | - | - | -
Transport of 6-Oxo-Prostaglandin F1Alpha, Intracellular | 6-oxo-prostaglandin F1alpha [endoplasmic reticulum] ⇌ 6-oxo-prostaglandin F1alpha [cytosol] | several | - | - | -
Transport of 5Beta-Cholestane-3Alpha, 7Alpha, 12Alpha, 24S, 25-Pentol, Active Transport | ATP [cytosol] + H2O [cytosol] + 5beta-cholestane-3alpha,7alpha,12alpha,24s,25-pentol [cytosol] → ADP [cytosol] + H+ [cytosol] + Pi [cytosol] + 5beta-cholestane-3alpha,7alpha,12alpha,24s,25-pentol [extracellular] | several | - | ABCB11 or ABCC3 or ABCC11 | - Closed in the default model.
Active Transport of 8-Dehydrocholesterol | ATP [cytosol] + H2O [cytosol] + 8-Dehydrocholesterol [cytosol] → ADP [cytosol] + H+ [cytosol] + Pi [cytosol] + 8-Dehydrocholesterol [extracellular] | several | - | - | - Closed in the default model.
Transport of 8-Dehydrocholesterol, Diffusion | 8-Dehydrocholesterol [cytosol] → 8-Dehydrocholesterol [extracellular] | several | - | - | - Closed in the default model.
Transport of Acetyl-Alanine | N-acetyl-L-alanine [cytosol] → N-acetyl-L-alanine [extracellular] | several | - | - | - Closed in the default model.
Transport of N-Acetyl-L-Asparagine | N-acetyl-L-asparagine [cytosol] → N-acetyl-L-asparagine [extracellular] | several | - | - | - Closed in the default model.
Transport for Beta-Hydroxy-Beta-Methylbutyrate | beta-hydroxy-beta-methylbutyrate [cytosol] ⇌ beta-hydroxy-beta-methylbutyrate [extracellular] | several | - | - | -
Transport of 6-Trans-Leukotriene B4, Active Transport | 6-trans-LTB4 [cytosol] + ATP [cytosol] + H2O [cytosol] → ADP [cytosol] + H+ [cytosol] + Pi [cytosol] + 6-trans-LTB4 [extracellular] | several | - | - | 7966417
Transport of Cis, Cis-11, 14-Eicosadienoyl Coenzyme A, Active Transport | ATP [cytosol] + H2O [cytosol] + Cis,Cis-11,14-Eicosadienoic Acid [cytosol] → ADP [cytosol] + H+ [cytosol] + Pi [cytosol] + Cis,Cis-11,14-Eicosadienoic Acid [extracellular] | several | - | - | 24653705, 9831619, 5555776, 23104810 Closed in the default model.
Transport of Cis, Cis-11, 14-Eicosadienoyl Coenzyme A, Diffusion | Cis,Cis-11,14-Eicosadienoic Acid [cytosol] ⇌ Cis,Cis-11,14-Eicosadienoic Acid [extracellular] | several | - | - | -
Transport of Androsterone Sulfate | androsterone sulfate [cytosol] ⇌ androsterone sulfate [extracellular] | several | - | - | 20649839, 16317684
Transport of 5, 12, 20-Trihete, Active Transport | 5,12,20-TriHETE [cytosol] + ATP [cytosol] + H2O [cytosol] → ADP [cytosol] + H+ [cytosol] + Pi [cytosol] + 5,12,20-TriHETE [extracellular] | several | - | - | 7966417 Closed in the default model.
Transport of Leukotriene B5, Active Transport | ATP [cytosol] + H2O [cytosol] + leukotriene B5 [cytosol] → ADP [cytosol] + H+ [cytosol] + Pi [cytosol] + leukotriene B5 [extracellular] | several | - | - | 7966417
Intracellular Transport of Cortisone | cortisone [endoplasmic reticulum] → cortisone [cytosol] | several | - | - | 20649839, 16317684 Closed in the default model.
Extracellular Transport of Cortisone | cortisone [cytosol] ⇌ cortisone [extracellular] | several | - | - | 20649839, 16317684
Transport of Dodecanedioic Acid by FATP | ATP [cytosol] + H2O [cytosol] + Dodecanedioic Acid [cytosol] → ADP [cytosol] + H+ [cytosol] + Pi [cytosol] + Dodecanedioic Acid [extracellular] | several | - | - | 24653705, 9831619, 5555776, 23104810 Closed in the default model.
Transport of Dodecanedioic Acid by Diffusion | Dodecanedioic Acid [cytosol] ⇌ Dodecanedioic Acid [extracellular] | several | - | - | -
Transport of N-Formimidoyl-L-Glutamate | N-formimino-L-glutamate [cytosol] → N-formimino-L-glutamate [extracellular] | several | - | - | - Closed in the default model.
Transport of Galactitol | galactitol [cytosol] ⇌ galactitol [extracellular] | several | - | - | -
Transport of Glycerol-2-Phosphate | 2 H+ [cytosol] + Glycerol 2-Phosphate [cytosol] → 2 H+ [extracellular] + Glycerol 2-Phosphate [extracellular] | several | - | - | - Closed in the default model.
Transport of Hexadecanediocacid by FATP | ATP [cytosol] + H2O [cytosol] + Hexadecanediocacid [cytosol] → ADP [cytosol] + H+ [cytosol] + Pi [cytosol] + Hexadecanediocacid [extracellular] | several | - | - | 24653705, 9831619, 5555776, 23104810 Closed in the default model.
Transport of Hexadecanediocacid by Diffusion | Hexadecanediocacid [cytosol] ⇌ Hexadecanediocacid [extracellular] | several | - | - | 10331655, 11478366
Transport of Homogentisate | homogentisate [cytosol] ⇌ homogentisate [extracellular] | several | - | - | -
Transport of Homocitrulline | Homocitrulline [cytosol] ⇌ Homocitrulline [extracellular] | several | - | - | -
3- (3-Hydroxyphenyl)Propionate Transport via Proton Symport, Reversible into Caco 2 Cells | H+ [extracellular] + 3-(3-Hydroxy-Phenyl)Propionate [extracellular] ⇌ H+ [cytosol] + 3-(3-Hydroxy-Phenyl)Propionate [cytosol] | several | - | - | 15479001, 12663291, 12739169
Transport of Hexanoate, Peroxisome | hexanoyl-CoA [peroxisome] → hexanoyl-CoA [cytosol] | several | - | - | - Closed in the default model.
MAR00169 | hexanoyl-CoA [cytosol] ⇌ hexanoyl-CoA [mitochondria] | several | - | DBI | -
Transport of Hexanoate, Cytosol | hexanoyl-CoA [cytosol] ⇌ hexanoyl-CoA [extracellular] | several | - | - | -
Transport of W-Carboxy Leukotriene B4, Active Transport | 20-COOH-LTB4 [cytosol] + ATP [cytosol] + H2O [cytosol] → ADP [cytosol] + H+ [cytosol] + Pi [cytosol] + 20-COOH-LTB4 [extracellular] | several | - | - | 7966417 Closed in the default model.
Transport of W-Hydroxyl Leukotriene B4, Intracellular Transport | 20-OH-LTB4 [endoplasmic reticulum] + ATP [endoplasmic reticulum] + H2O [endoplasmic reticulum] → 20-OH-LTB4 [cytosol] + ADP [endoplasmic reticulum] + H+ [endoplasmic reticulum] + Pi [endoplasmic reticulum] | several | - | - | 7966417 Closed in the default model.
Transport of W-Hydroxyl Leukotriene B4, Active Transport | 20-OH-LTB4 [cytosol] + ATP [cytosol] + H2O [cytosol] → ADP [cytosol] + H+ [cytosol] + Pi [cytosol] + 20-OH-LTB4 [extracellular] | several | - | - | 7966417 Closed in the default model.
Transport of L-Pipecolic Acid by Sodium Symport, Extracellular | Na+ [cytosol] + L-pipecolate [cytosol] ⇌ Na+ [extracellular] + L-pipecolate [extracellular] | several | - | - | 7464982
Transport of L-Pipecolic Acid by Sodium Symport, Intracellular | Na+ [cytosol] + L-pipecolate [cytosol] ⇌ L-pipecolate [peroxisome] + Na+ [peroxisome] | several | - | - | 7464982
Transport of Lathosterol, Energy Dependant | ATP [cytosol] + H2O [cytosol] + lathosterol [cytosol] → ADP [cytosol] + H+ [cytosol] + Pi [cytosol] + lathosterol [extracellular] | several | - | - | - Closed in the default model.
Transport of Lathosterol, Diffusion | lathosterol [cytosol] ⇌ lathosterol [extracellular] | several | - | - | -
Transport of (R)-Mevalonate | (R)-mevalonate [cytosol] ⇌ (R)-mevalonate [extracellular] | several | - | - | 3643925
Transport of N- (Omega)-Hydroxyarginine, Diffusion | N-(omega)-hydroxyarginine [cytosol] → N-(omega)-hydroxyarginine [extracellular] | several | - | - | - Closed in the default model.
Transport of Phenylacetate by Diffusion | phenylacetate [cytosol] ⇌ phenylacetate [extracellular] | several | - | - | -
Transport of Erythro-5-Hydroxy-L-Lysinium, Diffusion | L-hydroxylysine [cytosol] ⇌ L-hydroxylysine [extracellular] | several | - | - | -
Transport of O-Phospho-L-Serine, Diffusion | 3-phosphoserine [cytosol] ⇌ 3-phosphoserine [extracellular] | several | - | - | -
Transport of L-Saccharopinate, Intracellular | saccharopine [cytosol] → saccharopine [mitochondria] | several | - | - | - Closed in the default model.
Transport of L-Saccharopinate, Extracellular | saccharopine [cytosol] → saccharopine [extracellular] | several | - | - | - Closed in the default model.
Transport of Sebacic Acid by Diffusion | Sebacicacid [cytosol] ⇌ Sebacicacid [extracellular] | several | - | - | 20086080, 16829065, 19801636, 10446294
Transport of Suberic Acid by Diffusion | Suberic Acid [cytosol] ⇌ Suberic Acid [extracellular] | several | - | - | 20086080, 16829065, 19801636, 10446294
Transport of Cis-5, 8-Tetradecadienoic Acid, Active Transport | ATP [cytosol] + H2O [cytosol] + Cia-5,8, Tetradecadienoic Acid [cytosol] → ADP [cytosol] + H+ [cytosol] + Pi [cytosol] + Cia-5,8, Tetradecadienoic Acid [extracellular] | several | - | - | 24653705, 9831619, 5555776, 23104810 Closed in the default model.
Transport of Cis-5, 8-Tetradecadienoic Acid, Diffusion | Cia-5,8, Tetradecadienoic Acid [cytosol] → Cia-5,8, Tetradecadienoic Acid [extracellular] | several | - | - | - Closed in the default model.
Transport of L-Threonate by Active Transport | ATP [cytosol] + H2O [cytosol] + threonate [cytosol] → ADP [cytosol] + H+ [cytosol] + Pi [cytosol] + threonate [extracellular] | several | - | - | 10420182 Closed in the default model.
Transport of Urocanate | urocanate [cytosol] ⇌ urocanate [extracellular] | several | - | - | -
Transport of W-Hydroxyl Arachidonic Acid, Intracellular | 10-HETE [endoplasmic reticulum] + ATP [endoplasmic reticulum] + H2O [endoplasmic reticulum] → 10-HETE [cytosol] + ADP [endoplasmic reticulum] + H+ [endoplasmic reticulum] + Pi [endoplasmic reticulum] | several | - | - | 24653705, 9831619, 5555776, 23104810 Closed in the default model.
Transport of Acetyl Isoleucine, Intracellular | Acetyl Isoleucine (Chemspider Id: 9964364) [mitochondria] → Acetyl Isoleucine (Chemspider Id: 9964364) [cytosol] | several | - | - | - Closed in the default model.
Transport of Acetyl Isoleucine, Extracellular | Acetyl Isoleucine (Chemspider Id: 9964364) [cytosol] → Acetyl Isoleucine (Chemspider Id: 9964364) [extracellular] | several | - | - | - Closed in the default model.
Transport of Acetyl Leucine, Intracellular | N-Acetylleucine [mitochondria] → N-Acetylleucine [cytosol] | several | - | - | - Closed in the default model.
Transport of Acetyl Leucine, Extracellular | N-Acetylleucine [cytosol] → N-Acetylleucine [extracellular] | several | - | - | - Closed in the default model.
Transport of Acetyl Homoserine, Intracellular | Acetylhomoserine [mitochondria] → Acetylhomoserine [cytosol] | several | - | - | - Closed in the default model.
Transport of Acetyl Homoserine, Extracellular | Acetylhomoserine [cytosol] → Acetylhomoserine [extracellular] | several | - | - | - Closed in the default model.
Transport of Phenylacetylglycine, Extracellular | Phenylacetylglycine_phacgly [cytosol] → Phenylacetylglycine_phacgly [extracellular] | several | - | - | - Closed in the default model.
Transport of Estriol | ATP [cytosol] + estriol [cytosol] + H2O [cytosol] → ADP [cytosol] + estriol [extracellular] + H+ [cytosol] + Pi [cytosol] | several | - | - | 19489700 Closed in the default model.
P-Cresol Uptake into the Liver | P-Cresol [extracellular] → P-Cresol [cytosol] | several | - | - | 21343587
Transport of Trehalose, Reversible | trehalose [extracellular] → trehalose [cytosol] | several | - | - | 12065209 Closed in the default model.
Transport of 16Alpha-Hydroxyestrone | 16alpha-hydroxyestrone [cytosol] ⇌ 16alpha-hydroxyestrone [extracellular] | several | - | - | 24870542
Transport of Maltotetraose, Reversible | maltotetraose [extracellular] ⇌ maltotetraose [cytosol] | several | - | - | 24870542
Transport of 6,7-Dihydrobiopterin | dihydrobiopterin [cytosol] ⇌ dihydrobiopterin [extracellular] | several | - | - | 24870542
Transport of AlaArgCys, Extracellular | H+ [extracellular] + Alanyl-Arginyl-Cysteine [extracellular] → H+ [cytosol] + Alanyl-Arginyl-Cysteine [cytosol] | several | - | SLC15A1 or SLC15A2 | - Closed in the default model.
Transport of AlaArgGly, Extracellular | H+ [extracellular] + Alanyl-Arginyl-Glycine [extracellular] → H+ [cytosol] + Alanyl-Arginyl-Glycine [cytosol] | several | - | SLC15A1 or SLC15A2 | - Closed in the default model.
Transport of AlaAsnLeu, Extracellular | H+ [extracellular] + Alanyl-Asparaginyl-Leucine [extracellular] → H+ [cytosol] + Alanyl-Asparaginyl-Leucine [cytosol] | several | - | SLC15A1 or SLC15A2 | - Closed in the default model.
Transport of AlaGlyLys, Extracellular | H+ [extracellular] + Alanyl-Glycyl-Lysine [extracellular] → H+ [cytosol] + Alanyl-Glycyl-Lysine [cytosol] | several | - | SLC15A1 or SLC15A2 | - Closed in the default model.
Transport of AlaHisAla, Extracellular | H+ [extracellular] + Alanyl-Histidyl-Alanine [extracellular] → H+ [cytosol] + Alanyl-Histidyl-Alanine [cytosol] | several | - | SLC15A1 or SLC15A2 | - Closed in the default model.
Transport of AlaLysThr, Extracellular | H+ [extracellular] + Alanyl-Lysine-Threonine [extracellular] → H+ [cytosol] + Alanyl-Lysine-Threonine [cytosol] | several | - | SLC15A1 or SLC15A2 | - Closed in the default model.
Transport of ArgAlaAla, Extracellular | H+ [extracellular] + Arginyl-Alanyl-Alanine [extracellular] → H+ [cytosol] + Arginyl-Alanyl-Alanine [cytosol] | several | - | SLC15A1 or SLC15A2 | - Closed in the default model.
Transport of ArgAlaPhe, Extracellular | H+ [extracellular] + Arginyl-Alanine-Phenylalanine [extracellular] → H+ [cytosol] + Arginyl-Alanine-Phenylalanine [cytosol] | several | - | SLC15A1 or SLC15A2 | - Closed in the default model.
Transport of ArgAlaThr, Extracellular | H+ [extracellular] + Arginyl-Alanyl-Threonine [extracellular] → H+ [cytosol] + Arginyl-Alanyl-Threonine [cytosol] | several | - | SLC15A1 or SLC15A2 | - Closed in the default model.
Transport of ArgArg, Extracellular | H+ [extracellular] + Arginyl-Arginine [extracellular] → H+ [cytosol] + Arginyl-Arginine [cytosol] | several | - | SLC15A1 or SLC15A2 | - Closed in the default model.
Transport of ArgArgLys, Extracellular | H+ [extracellular] + Arginyl-Arginyl-Lysine [extracellular] → H+ [cytosol] + Arginyl-Arginyl-Lysine [cytosol] | several | - | SLC15A1 or SLC15A2 | - Closed in the default model.
Transport of ArgArgMet, Extracellular | H+ [extracellular] + Arginyl-Arginyl-Metheonine [extracellular] → H+ [cytosol] + Arginyl-Arginyl-Metheonine [cytosol] | several | - | SLC15A1 or SLC15A2 | - Closed in the default model.
Transport of ArgCysGly, Extracellular | H+ [extracellular] + Arginyl-Cystinyl-Glycine [extracellular] → H+ [cytosol] + Arginyl-Cystinyl-Glycine [cytosol] | several | - | SLC15A1 or SLC15A2 | - Closed in the default model.
Transport of ArgCysSer, Extracellular | H+ [extracellular] + Arginyl-Cystinyl-Serine [extracellular] → H+ [cytosol] + Arginyl-Cystinyl-Serine [cytosol] | several | - | SLC15A1 or SLC15A2 | - Closed in the default model.
Transport of ArgGluGlu, Extracellular | H+ [extracellular] + Arginyl-Glutamyl-Glutamate [extracellular] → H+ [cytosol] + Arginyl-Glutamyl-Glutamate [cytosol] | several | - | SLC15A1 or SLC15A2 | - Closed in the default model.
Transport of ArgGluPro, Extracellular | H+ [extracellular] + Arginyl-Glutamyl-Proline [extracellular] → H+ [cytosol] + Arginyl-Glutamyl-Proline [cytosol] | several | - | SLC15A1 or SLC15A2 | - Closed in the default model.
Transport of ArgGlyGly, Extracellular | H+ [extracellular] + Arginyl-Glycyl-Glycine [extracellular] → H+ [cytosol] + Arginyl-Glycyl-Glycine [cytosol] | several | - | SLC15A1 or SLC15A2 | - Closed in the default model.
Transport of ArgHisThr, Extracellular | H+ [extracellular] + Arginyl-Histidyl-Threonine [extracellular] → H+ [cytosol] + Arginyl-Histidyl-Threonine [cytosol] | several | - | SLC15A1 or SLC15A2 | - Closed in the default model.
Transport of ArgLeuPhe, Extracellular | H+ [extracellular] + Arginyl-Leucyl-Phenylalanine [extracellular] → H+ [cytosol] + Arginyl-Leucyl-Phenylalanine [cytosol] | several | - | SLC15A1 or SLC15A2 | - Closed in the default model.
Transport of ArgLysAsp, Extracellular | H+ [extracellular] + Arginyl-Lysyl-Aspartate [extracellular] → H+ [cytosol] + Arginyl-Lysyl-Aspartate [cytosol] | several | - | SLC15A1 or SLC15A2 | - Closed in the default model.
Transport of ArgPheArg, Extracellular | H+ [extracellular] + Arginyl-Phenylalanine-Arginine [extracellular] → H+ [cytosol] + Arginyl-Phenylalanine-Arginine [cytosol] | several | - | SLC15A1 or SLC15A2 | - Closed in the default model.
Transport of ArgProMet, Extracellular | H+ [extracellular] + Arginyl-Prolyl-Methionine [extracellular] → H+ [cytosol] + Arginyl-Prolyl-Methionine [cytosol] | several | - | SLC15A1 or SLC15A2 | - Closed in the default model.
Transport of ArgProThr, Extracellular | H+ [extracellular] + Arginyl-Prolyl-Threonine [extracellular] → H+ [cytosol] + Arginyl-Prolyl-Threonine [cytosol] | several | - | SLC15A1 or SLC15A2 | - Closed in the default model.
Transport of ArgSerSer, Extracellular | H+ [extracellular] + Arginyl-Seryl-Serine [extracellular] → H+ [cytosol] + Arginyl-Seryl-Serine [cytosol] | several | - | SLC15A1 or SLC15A2 | - Closed in the default model.
Transport of ArgtyrVal, Extracellular | H+ [extracellular] + Argtyrval [extracellular] → H+ [cytosol] + Argtyrval [cytosol] | several | - | SLC15A1 or SLC15A2 | - Closed in the default model.
Transport of ArgValCys, Extracellular | H+ [extracellular] + Arginyl-Valyl-Cysteine [extracellular] → H+ [cytosol] + Arginyl-Valyl-Cysteine [cytosol] | several | - | SLC15A1 or SLC15A2 | - Closed in the default model.
Transport of ArgValTrp, Extracellular | H+ [extracellular] + Arginyl-Valyl-Tryptophan [extracellular] → H+ [cytosol] + Arginyl-Valyl-Tryptophan [cytosol] | several | - | SLC15A1 or SLC15A2 | - Closed in the default model.
Transport of AsnAsnArg, Extracellular | H+ [extracellular] + Asparaginyl-Asparaginyl-Arginine [extracellular] → H+ [cytosol] + Asparaginyl-Asparaginyl-Arginine [cytosol] | several | - | SLC15A1 or SLC15A2 | - Closed in the default model.
Transport of AsnCysCys, Extracellular | H+ [extracellular] + Asparaginyl-Cysteinyl-Cysteine [extracellular] → H+ [cytosol] + Asparaginyl-Cysteinyl-Cysteine [cytosol] | several | - | SLC15A1 or SLC15A2 | - Closed in the default model.
Transport of AsnMetPro, Extracellular | H+ [extracellular] + Asparaginyl-Methionyl-Proline [extracellular] → H+ [cytosol] + Asparaginyl-Methionyl-Proline [cytosol] | several | - | SLC15A1 or SLC15A2 | - Closed in the default model.
Transport of AsnPheAsp, Extracellular | H+ [extracellular] + Asparaginyl-Phenylalanyl-Aspartate [extracellular] → H+ [cytosol] + Asparaginyl-Phenylalanyl-Aspartate [cytosol] | several | - | SLC15A1 or SLC15A2 | - Closed in the default model.
Transport of AsnPheCys, Extracellular | H+ [extracellular] + Asparaginyl-Phenylalanyl-Cysteine [extracellular] → H+ [cytosol] + Asparaginyl-Phenylalanyl-Cysteine [cytosol] | several | - | SLC15A1 or SLC15A2 | - Closed in the default model.
Transport of AsntyrGly, Extracellular | H+ [extracellular] + Asparaginyl-Tyrosyl-Glycine [extracellular] → H+ [cytosol] + Asparaginyl-Tyrosyl-Glycine [cytosol] | several | - | SLC15A1 or SLC15A2 | - Closed in the default model.
Transport of AsntyrPhe, Extracellular | H+ [extracellular] + Asparaginyl-Tyrosyl-Phenylalanine [extracellular] → H+ [cytosol] + Asparaginyl-Tyrosyl-Phenylalanine [cytosol] | several | - | SLC15A1 or SLC15A2 | - Closed in the default model.
Transport of AsntyrThr, Extracellular | H+ [extracellular] + Asparaginyl-Tyrosyl-Threonine [extracellular] → H+ [cytosol] + Asparaginyl-Tyrosyl-Threonine [cytosol] | several | - | SLC15A1 or SLC15A2 | - Closed in the default model.
Transport of AspAlaArg, Extracellular | H+ [extracellular] + Asparaginyl-Alanyl-Arginine [extracellular] → H+ [cytosol] + Asparaginyl-Alanyl-Arginine [cytosol] | several | - | SLC15A1 or SLC15A2 | - Closed in the default model.
Transport of AspAsnGlu, Extracellular | H+ [extracellular] + Aspartyl-Asparaginyl-Glutamate [extracellular] → H+ [cytosol] + Aspartyl-Asparaginyl-Glutamate [cytosol] | several | - | SLC15A1 or SLC15A2 | - Closed in the default model.
Transport of AspGlu, Extracellular | H+ [extracellular] + Aspartyl-Glutamate [extracellular] → H+ [cytosol] + Aspartyl-Glutamate [cytosol] | several | - | SLC15A1 or SLC15A2 | - Closed in the default model.
Transport of AspGluPro, Extracellular | H+ [extracellular] + Aspartyl-Glutamyl-Proline [extracellular] → H+ [cytosol] + Aspartyl-Glutamyl-Proline [cytosol] | several | - | SLC15A1 or SLC15A2 | - Closed in the default model.
Transport of AspGluTrp, Extracellular | H+ [extracellular] + Aspartyl-Glutamyl-Tryptophan [extracellular] → H+ [cytosol] + Aspartyl-Glutamyl-Tryptophan [cytosol] | several | - | SLC15A1 or SLC15A2 | - Closed in the default model.
Transport of AspHisCys, Extracellular | H+ [extracellular] + Aspartyl-Histidyl-Cysteine [extracellular] → H+ [cytosol] + Aspartyl-Histidyl-Cysteine [cytosol] | several | - | SLC15A1 or SLC15A2 | - Closed in the default model.
Transport of AspHisPro, Extracellular | H+ [extracellular] + Aspartyl-Histidyl-Proline [extracellular] → H+ [cytosol] + Aspartyl-Histidyl-Proline [cytosol] | several | - | SLC15A1 or SLC15A2 | - Closed in the default model.
Transport of AspLysGlu, Extracellular | H+ [extracellular] + Aspartyl-Lysyl-Glutamate [extracellular] → H+ [cytosol] + Aspartyl-Lysyl-Glutamate [cytosol] | several | - | SLC15A1 or SLC15A2 | - Closed in the default model.
Transport of AspLysHis, Extracellular | H+ [extracellular] + Aspartyl-Lysyl-Histidine [extracellular] → H+ [cytosol] + Aspartyl-Lysyl-Histidine [cytosol] | several | - | SLC15A1 or SLC15A2 | - Closed in the default model.
Transport of AspMetAsp, Extracellular | H+ [extracellular] + Aspartyl-Methionyl-Aspartate [extracellular] → H+ [cytosol] + Aspartyl-Methionyl-Aspartate [cytosol] | several | - | SLC15A1 or SLC15A2 | - Closed in the default model.
Transport of AspProLys, Extracellular | H+ [extracellular] + Aspartyl-Prolyl-Lysine [extracellular] → H+ [cytosol] + Aspartyl-Prolyl-Lysine [cytosol] | several | - | SLC15A1 or SLC15A2 | - Closed in the default model.
Transport of AspValAsn, Extracellular | H+ [extracellular] + Aspartyl-Valyl-Asparagine [extracellular] → H+ [cytosol] + Aspartyl-Valyl-Asparagine [cytosol] | several | - | SLC15A1 or SLC15A2 | - Closed in the default model.
Transport of CysAsnMet, Extracellular | H+ [extracellular] + Cystyl-Asparaginyl-Methionine [extracellular] → H+ [cytosol] + Cystyl-Asparaginyl-Methionine [cytosol] | several | - | SLC15A1 or SLC15A2 | - Closed in the default model.
Transport of CysAspPhe, Extracellular | H+ [extracellular] + Cystyl-Aspartyl-Phenylalanine [extracellular] → H+ [cytosol] + Cystyl-Aspartyl-Phenylalanine [cytosol] | several | - | SLC15A1 or SLC15A2 | - Closed in the default model.
Transport of CysCys, Extracellular | H+ [extracellular] + Cystyl-Cysteine [extracellular] → H+ [cytosol] + Cystyl-Cysteine [cytosol] | several | - | SLC15A1 or SLC15A2 | - Closed in the default model.
Transport of CysGlnMet, Extracellular | H+ [extracellular] + Cystyl-Glutaminyl-Methionine [extracellular] → H+ [cytosol] + Cystyl-Glutaminyl-Methionine [cytosol] | several | - | SLC15A1 or SLC15A2 | - Closed in the default model.
Transport of CysGluHis, Extracellular | H+ [extracellular] + Cystyl-Glutamyl-Histidine [extracellular] → H+ [cytosol] + Cystyl-Glutamyl-Histidine [cytosol] | several | - | SLC15A1 or SLC15A2 | - Closed in the default model.
Transport of CysGluTrp, Extracellular | H+ [extracellular] + Cystyl-Glutamyl-Tryptophan [extracellular] → H+ [cytosol] + Cystyl-Glutamyl-Tryptophan [cytosol] | several | - | SLC15A1 or SLC15A2 | - Closed in the default model.
Transport of CysLeuThr, Extracellular | H+ [extracellular] + Cystyl-Leucyl-Threonine [extracellular] → H+ [cytosol] + Cystyl-Leucyl-Threonine [cytosol] | several | - | SLC15A1 or SLC15A2 | - Closed in the default model.
Transport of CysSerMet, Extracellular | H+ [extracellular] + Cystyl-Seryl-Methionine [extracellular] → H+ [cytosol] + Cystyl-Seryl-Methionine [cytosol] | several | - | SLC15A1 or SLC15A2 | - Closed in the default model.
Transport of CystyrAsn, Extracellular | H+ [extracellular] + Cystyl-Tyrosyl-Asparagine [extracellular] → H+ [cytosol] + Cystyl-Tyrosyl-Asparagine [cytosol] | several | - | SLC15A1 or SLC15A2 | - Closed in the default model.
Transport of GlnAsnGln, Extracellular | H+ [extracellular] + Glutaminyl-Asparaginyl-Glutamine [extracellular] → H+ [cytosol] + Glutaminyl-Asparaginyl-Glutamine [cytosol] | several | - | SLC15A1 or SLC15A2 | - Closed in the default model.
Transport of GlnHisHis, Extracellular | H+ [extracellular] + Glutaminyl-Histidyl-Histidine [extracellular] → H+ [cytosol] + Glutaminyl-Histidyl-Histidine [cytosol] | several | - | SLC15A1 or SLC15A2 | - Closed in the default model.
Transport of GlnHisLys, Extracellular | H+ [extracellular] + Glutaminyl-Histidyl-Lysine [extracellular] → H+ [cytosol] + Glutaminyl-Histidyl-Lysine [cytosol] | several | - | SLC15A1 or SLC15A2 | - Closed in the default model.
Transport of GlnLysLys, Extracellular | H+ [extracellular] + Glutaminyl-Lysyl-Lysine [extracellular] → H+ [cytosol] + Glutaminyl-Lysyl-Lysine [cytosol] | several | - | SLC15A1 or SLC15A2 | - Closed in the default model.
Transport of GlnLysTrp, Extracellular | H+ [extracellular] + Glutaminyl-Lysyl-Tryptophan [extracellular] → H+ [cytosol] + Glutaminyl-Lysyl-Tryptophan [cytosol] | several | - | SLC15A1 or SLC15A2 | - Closed in the default model.
Transport of GlnProGlu, Extracellular | H+ [extracellular] + Glutaminyl-Prolyl-Glutamate [extracellular] → H+ [cytosol] + Glutaminyl-Prolyl-Glutamate [cytosol] | several | - | SLC15A1 or SLC15A2 | - Closed in the default model.
Transport of GlnTrpGlu, Extracellular | H+ [extracellular] + Glutaminyl-Tryptophanyl-Glutamate [extracellular] → H+ [cytosol] + Glutaminyl-Tryptophanyl-Glutamate [cytosol] | several | - | SLC15A1 or SLC15A2 | - Closed in the default model.
Transport of GlntyrLeu, Extracellular | H+ [extracellular] + Glutaminyl-Tyrosyl-Leucine [extracellular] → H+ [cytosol] + Glutaminyl-Tyrosyl-Leucine [cytosol] | several | - | SLC15A1 or SLC15A2 | - Closed in the default model.
Transport of GluArgLeu, Extracellular | H+ [extracellular] + Glutaminyl-Arginyl-Leucine [extracellular] → H+ [cytosol] + Glutaminyl-Arginyl-Leucine [cytosol] | several | - | SLC15A1 or SLC15A2 | - Closed in the default model.
Transport of GluAsnLeu, Extracellular | H+ [extracellular] + Glutaminyl-Asparaginyl-Leucine [extracellular] → H+ [cytosol] + Glutaminyl-Asparaginyl-Leucine [cytosol] | several | - | SLC15A1 or SLC15A2 | - Closed in the default model.
Transport of GluGlu, Extracellular | H+ [extracellular] + Glutamyl-Glutamate [extracellular] → H+ [cytosol] + Glutamyl-Glutamate [cytosol] | several | - | SLC15A1 or SLC15A2 | - Closed in the default model.
Transport of GluIleLys, Extracellular | H+ [extracellular] + Glutamyl-Isoleucyl-Lysine [extracellular] → H+ [cytosol] + Glutamyl-Isoleucyl-Lysine [cytosol] | several | - | SLC15A1 or SLC15A2 | - Closed in the default model.

Subsystem: Transport reactions